Gut microbiome atlas model msp_1789: Fatty acid biosynthesis
Organism: Alloprevotella tannerae (metagenomic species pangenome msp_1789)
16 reactions.
The model file names no subsystems; reactions are grouped by the subsystem or pathway that their identifiers have in BiGG, VMH, KEGG or MetaCyc, so a group may be only a fragment of its pathway.

1. Palmitate:CoA ligase (AMP-forming) (rxn00947), EC 6.2.1.3
   ATP + CoA + H+ + Palmitate -> PPi + AMP + Palmitoyl-CoA  (cytosol)

2. (3R)-3-Hydroxybutanoyl-[acyl-carrier-protein] hydro-lyase (rxn05329), EC 4.2.1.58
   (R)-3-Hydroxybutanoyl-[acyl-carrier protein] <-> H2O + But-2-enoyl-[acyl-carrier protein]  (cytosol)

3. (3R)-3-Hydroxybutanoyl-[acyl-carrier-protein] hydro-lyase (rxn05330), EC 2.3.1.85, 2.3.1.86, 4.2.1.58
   D-3-Hydroxyhexanoyl-[acp] <-> H2O + (2E)-Hexenoyl-[acp]  (cytosol)

4. (3R)-3-Hydroxybutanoyl-[acyl-carrier-protein] hydro-lyase (rxn05331), EC 2.3.1.85, 2.3.1.86, 4.2.1.58, 4.2.1.60, 4.2.1.61
   D-3-Hydroxydodecanoyl-[acp] <-> H2O + (2E)-Dodecenoyl-[acp]  (cytosol)

5. (3R)-3-Hydroxypalmitoyl-[acyl-carrier-protein] hydro-lyase (rxn05332), EC 2.3.1.85, 2.3.1.86, 4.2.1.61
   R-3-hydroxypalmitoyl-acyl-carrierprotein- <-> H2O + (2E)-Hexadecenoyl-[acp]  (cytosol)

6. (3R)-3-Hydroxybutanoyl-[acyl-carrier-protein] hydro-lyase (rxn05333), EC 2.3.1.85, 2.3.1.86, 4.2.1.58, 4.2.1.60, 4.2.1.61
   (R)-3-Hydroxydecanoyl-[acyl-carrier protein] <-> H2O + (2E)-Decenoyl-[acp]  (cytosol)

7. (3R)-3-Hydroxybutanoyl-[acyl-carrier-protein] hydro-lyase (rxn05334), EC 2.3.1.85, 2.3.1.86, 4.2.1.58, 4.2.1.59, 4.2.1.61
   (R)-3-Hydroxyoctanoyl-[acyl-carrier protein] <-> H2O + (2E)-Octenoyl-[acp]  (cytosol)

8. (3R)-3-Hydroxypalmitoyl-[acyl-carrier-protein] hydro-lyase (rxn05335), EC 2.3.1.85, 2.3.1.86, 4.2.1.61
   HMA <-> H2O + (2E)-Tetradecenoyl-[acp]  (cytosol)

9. Octanoyl-[acyl-carrier protein]:malonyl-[acyl-carrier-protein] (rxn05343), EC 2.3.1.41, 2.3.1.85, 2.3.1.86, 2.3.1.179, 2.3.1.180
   H+ + Octanoyl-ACP + Malonyl-acyl-carrierprotein- -> CO2 + 3-oxodecanoyl-acp + ACP  (cytosol)

10. malonyl-ACP:[acyl-carrier-protein] transferase (rxn05465), EC 2.3.1.0, 2.3.1.39, 2.3.1.85, 2.3.1.86
   Malonyl-CoA + ACP <-> CoA + Malonyl-acyl-carrierprotein-  (cytosol)

11. Tetradecanoyl-[acyl-carrier protein]:malonyl-[acyl-carrier-protein] (rxn05344), EC 2.3.1.41, 2.3.1.85, 2.3.1.86, 2.3.1.179, 2.3.1.180
   H+ + Myristoyl-ACP + Malonyl-acyl-carrierprotein- -> CO2 + 3-oxohexadecanoyl-acp + ACP  (cytosol)

12. dodecanoyl-[acyl-carrier-protein]:malonyl-[acyl-carrier-protein] (rxn05345), EC 2.3.1.41, 2.3.1.85, 2.3.1.86, 2.3.1.179, 2.3.1.180
   H+ + Dodecanoyl-ACP + Malonyl-acyl-carrierprotein- -> CO2 + 3-oxotetradecanoyl-acp + ACP  (cytosol)

13. butyryl-[acyl-carrier protein]:malonyl-[acyl-carrier-protein] (rxn05346), EC 2.3.1.41, 2.3.1.85, 2.3.1.86, 2.3.1.179, 2.3.1.180
   H+ + Butyryl-ACP + Malonyl-acyl-carrierprotein- -> CO2 + 3-Oxohexanoyl-[acp] + ACP  (cytosol)

14. Acyl-[acyl-carrier-protein]:malonyl-[acyl-carrier-protein] (rxn05347), EC 2.3.1.41, 2.3.1.85, 2.3.1.86, 2.3.1.179, 2.3.1.180
   H+ + Malonyl-acyl-carrierprotein- + Acetyl-ACP -> CO2 + Acetoacetyl-ACP + ACP  (cytosol)

15. Decanoyl-[acyl-carrier protein]:malonyl-[acyl-carrier-protein] (rxn05348), EC 2.3.1.41, 2.3.1.85, 2.3.1.86, 2.3.1.179, 2.3.1.180
   H+ + Decanoyl-ACP + Malonyl-acyl-carrierprotein- -> CO2 + 3-oxododecanoyl-acp + ACP  (cytosol)

16. hexanoyl-[acyl-carrier protein]:malonyl-[acyl-carrier-protein] (rxn05350), EC 2.3.1.41, 2.3.1.85, 2.3.1.86, 2.3.1.179, 2.3.1.180
   H+ + Hexanoyl-ACP + Malonyl-acyl-carrierprotein- -> CO2 + 3-oxooctanoyl-acp + ACP  (cytosol)